Riboflavin metabolism in an organism or community that the file does not name
Subsystem of ModelinRefCondition_oaa_c (bgoli/cbmpy-dev), a genome-scale metabolic model of an organism or community that the file does not name. It holds 3 reactions.
The model file names no subsystems; reactions are grouped by the subsystem or pathway that their identifiers have in BiGG, VMH, KEGG or MetaCyc, so a group may be only a fragment of its pathway.

1. acid phosphatase (FMN) (ACP1_FMN), EC 3.1.3.102, 3.1.3.2
   H2O + FMN => Phosphate + Riboflavin  (cytosol)

2. GTP cyclohydrolase II (GTPCII)
   3 H2O + GTP => 2 H+ + Diphosphate + Formate + 2,5-Diamino-6-hydroxy-4-(5'-phosphoribosylamino)-pyrimidine  (cytosol)

3. diaminohydroxyphosphoribosylaminopyrimidine deaminase (DHPPDA)
   H+ + H2O + 2,5-Diamino-6-hydroxy-4-(5'-phosphoribosylamino)-pyrimidine => Ammonium + 5-Amino-6-(5'-phosphoribosylamino)uracil  (cytosol)